Biosynthesis of nucleotide sugars - Rathayibacter sp. VKM Ac-2759
KEGG pathway rath01250
Organism: Rathayibacter sp. VKM Ac-2759 (Prokaryotes > Bacteria > Actinomycetota > Rathayibacter)
Genes are placed on KEGG's reference pathway by orthology. The organism may not use every step.
Only part of this genome's gene assignments is listed here.
Class: Pathway map

[UDP-MurNAc biosynthesis, Fru-6P => UDP-MurNAc (module M00995, complete in this genome)]
Step 1: D-Fructose 6-phosphate => D-Glucosamine 6-phosphate. L-Glutamine + D-Fructose 6-phosphate <=> L-Glutamate + D-Glucosamine 6-phosphate (R00768, EC 2.6.1.16). Catalysed by glutamine---fructose-6-phosphate transaminase (isomerizing): glmS (GSU68_13535).
Step 2: D-Glucosamine 6-phosphate => alpha-D-Glucosamine 1-phosphate. Reaction R02060.
Step 3: alpha-D-Glucosamine 1-phosphate => N-Acetyl-alpha-D-glucosamine 1-phosphate. Acetyl-CoA + alpha-D-Glucosamine 1-phosphate <=> CoA + N-Acetyl-alpha-D-glucosamine 1-phosphate (R05332, EC 2.3.1.157). Catalysed by bifunctional UDP-N-acetylglucosamine pyrophosphorylase / glucosamine-1-phosphate N-acetyltransferase: glmU (GSU68_05525).
Step 4: N-Acetyl-alpha-D-glucosamine 1-phosphate => UDP-N-acetyl-alpha-D-glucosamine. UTP + N-Acetyl-alpha-D-glucosamine 1-phosphate <=> Diphosphate + UDP-N-acetyl-alpha-D-glucosamine (R00416, EC 2.7.7.23). Catalysed by bifunctional UDP-N-acetylglucosamine pyrophosphorylase / glucosamine-1-phosphate N-acetyltransferase: glmU.
Step 5: UDP-N-acetyl-alpha-D-glucosamine => UDP-N-acetyl-3-(1-carboxyvinyl)-D-glucosamine. Phosphoenolpyruvate + UDP-N-acetyl-alpha-D-glucosamine <=> UDP-N-acetyl-3-(1-carboxyvinyl)-D-glucosamine + Orthophosphate (R00660, EC 2.5.1.7). Catalysed by UDP-N-acetylglucosamine 1-carboxyvinyltransferase: murA (GSU68_10870).
Step 6: UDP-N-acetyl-3-(1-carboxyvinyl)-D-glucosamine => UDP-N-acetylmuramate. UDP-N-acetylmuramate + NAD+ <=> UDP-N-acetyl-3-(1-carboxyvinyl)-D-glucosamine + NADH + H+ (R03191, EC 1.3.1.98). Catalysed by UDP-N-acetylmuramate dehydrogenase: GSU68_04240. Alternatively: UDP-N-acetylmuramate + NADP+ <=> UDP-N-acetyl-3-(1-carboxyvinyl)-D-glucosamine + NADPH + H+ (R03192, EC 1.3.1.98). Catalysed by UDP-N-acetylmuramate dehydrogenase: GSU68_04240.

[UDP-Glc biosynthesis, Glc => UDP-Glc (module M00549, complete in this genome)]
Step 1: alpha-D-Glucose => alpha-D-Glucose 6-phosphate. Polyphosphate + alpha-D-Glucose <=> Polyphosphate + alpha-D-Glucose 6-phosphate (R02189, EC 2.7.1.63). Catalysed by polyphosphate glucokinase: GSU68_09285.
Step 2: alpha-D-Glucose 6-phosphate => D-Glucose 1-phosphate. Reaction R00959.
Step 3: D-Glucose 1-phosphate => UDP-glucose. UTP + D-Glucose 1-phosphate <=> Diphosphate + UDP-glucose (R00289, EC 2.7.7.9). Catalysed by UTP--glucose-1-phosphate uridylyltransferase: galU (GSU68_12635).

[UDP-Gal biosynthesis, Gal => UDP-Gal (module M00554, complete in this genome)]
Step 1: alpha-D-Galactose => alpha-D-Galactose 1-phosphate. ATP + alpha-D-Galactose <=> ADP + alpha-D-Galactose 1-phosphate (R01092, EC 2.7.1.6). Catalysed by galactokinase: galK (GSU68_13185).
Step 2: alpha-D-Galactose 1-phosphate => UDP-alpha-D-galactose. UDP-glucose + alpha-D-Galactose 1-phosphate <=> D-Glucose 1-phosphate + UDP-alpha-D-galactose (R00955, EC 2.7.7.12). Catalysed by UDPglucose--hexose-1-phosphate uridylyltransferase: galT (GSU68_13180).

[dTDP-L-Rha biosynthesis, Glc-1P => dTDP-L-Rha (module M00793, complete in this genome)]
Step 1: D-Glucose 1-phosphate => dTDP-glucose. dTTP + D-Glucose 1-phosphate <=> Diphosphate + dTDP-glucose (R02328, EC 2.7.7.24). Catalysed by glucose-1-phosphate thymidylyltransferase: rfbA (GSU68_11255), rfbA (GSU68_12230).
Step 2: dTDP-glucose => dTDP-4-oxo-6-deoxy-D-glucose. Reaction R06513.
Step 3: dTDP-4-oxo-6-deoxy-D-glucose => dTDP-4-dehydro-beta-L-rhamnose. Reaction R06514.
Step 4: dTDP-4-dehydro-beta-L-rhamnose => dTDP-L-rhamnose. dTDP-L-rhamnose + NADP+ <=> dTDP-4-dehydro-beta-L-rhamnose + NADPH + H+ (R02777, EC 1.1.1.133). Catalysed by dTDP-4-dehydrorhamnose reductase: rfbD (GSU68_12240).

[Further reactions]
D-glycero-beta-D-manno-Heptose 7-phosphate => D-glycero-beta-D-manno-Heptose 1,7-bisphosphate. ATP + D-glycero-beta-D-manno-Heptose 7-phosphate <=> ADP + D-glycero-beta-D-manno-Heptose 1,7-bisphosphate (R05646, EC 2.7.1.167). Catalysed by D-beta-D-heptose 7-phosphate kinase / D-beta-D-heptose 1-phosphate adenosyltransferase: rfaE2 (GSU68_06260), GSU68_06295.
D-glycero-beta-D-manno-Heptose 1-phosphate => ADP-D-glycero-beta-D-manno-heptose. ATP + D-glycero-beta-D-manno-Heptose 1-phosphate <=> Diphosphate + ADP-D-glycero-beta-D-manno-heptose (R05644, EC 2.7.7.70). Catalysed by D-beta-D-heptose 7-phosphate kinase / D-beta-D-heptose 1-phosphate adenosyltransferase: rfaE2, GSU68_06295.
D-Fructose 6-phosphate <=> D-Mannose 6-phosphate. D-Mannose 6-phosphate <=> D-Fructose 6-phosphate (R00772, EC 5.3.1.8). Catalysed by mannose-6-phosphate isomerase: manA (GSU68_12110).
UDP-glucose <=> UDP-alpha-D-galactose (R00291, EC 5.1.3.2). Catalysed by UDP-glucose 4-epimerase: galE (GSU68_12100).
D-Glucose 1-phosphate => ADP-glucose. ATP + D-Glucose 1-phosphate <=> Diphosphate + ADP-glucose (R00948, EC 2.7.7.27). Catalysed by glucose-1-phosphate adenylyltransferase: GSU68_08605.

[Modules complete in this genome]
UDP-Glc biosynthesis, Glc => UDP-Glc (M00549)
UDP-Gal biosynthesis, Gal => UDP-Gal (M00554)
dTDP-L-Rha biosynthesis, Glc-1P => dTDP-L-Rha (M00793)
UDP-GlcNAc biosynthesis, prokaryotes, Fru-6P => UDP-GlcNAc (M00909)
UDP-MurNAc biosynthesis, Fru-6P => UDP-MurNAc (M00995)
GDP-Man biosynthesis, Fru-6P => GDP-Man (M01000)
